One subsystem of pair4_20-220GAP (csiro/PLUM), a genome-scale metabolic model of Pseudomonas aeruginosa PAO1: 22 reactions and 31 genes.
The model file names no subsystems; reactions are grouped by the subsystem or pathway that their identifiers have in BiGG, VMH, KEGG or MetaCyc, so a group may be only a fragment of its pathway.

1. arabinose-5-phosphate isomerase, EC 5.3.1.13
   D-Ribulose 5-phosphate <=> D-Arabinose 5-phosphate  (cytosol)
   Genes: PA4457

2. N-acetylglucosamine-6-phosphate deacetylase, EC 3.5.1.25
   N-Acetyl-D-glucosamine 6-phosphate + H2O => Acetate + D-Glucosamine 6-phosphate  (cytosol)
   Genes: PA3758

3. alcohol dehydrogenase (glycerol), EC 1.1.1.21, 1.1.1.72
   D-Glyceraldehyde + H+ + Nicotinamide adenine dinucleotide - reduced <=> Glycerol + Nicotinamide adenine dinucleotide  (cytosol)
   Genes: adhC

4. glycerol kinase, EC 2.7.1.30
   ATP + Glycerol => ADP + sn-Glycerol 3-phosphate + H+  (cytosol)
   Genes: glpK or PA3579 or PA1487

5. glycerol-3-phosphate dehydrogenase (NADP), EC 1.1.1.94
   sn-Glycerol 3-phosphate + Nicotinamide adenine dinucleotide phosphate <=> Dihydroxyacetone phosphate + H+ + Nicotinamide adenine dinucleotide phosphate - reduced  (cytosol)
   Genes: gpsA

6. L-fuculose 1-phosphate aldolase, EC 4.1.2.17
   L-Fuculose 1-phosphate <=> Dihydroxyacetone phosphate + L-Lactaldehyde  (cytosol)
   Genes: PA1683

7. aldehyde dehydrogenase (acetaldehyde, NAD), EC 1.2.1.3, 1.2.1.5
   Acetaldehyde + H2O + Nicotinamide adenine dinucleotide => Acetate + 2 H+ + Nicotinamide adenine dinucleotide - reduced  (cytosol)
   Genes: exaC or PA4022 or PA0219 or PA5312

8. fatty acid oxidation (Butanoyl-CoA )
   Butanoyl-CoA + FAD + H2O + Nicotinamide adenine dinucleotide => Acetoacetyl-CoA + FADH2 + H+ + Nicotinamide adenine dinucleotide - reduced  (cytosol)

9. gluconokinase, EC 2.7.1.12
   ATP + D-Gluconate => 6-Phospho-D-gluconate + ADP + H+  (cytosol)
   Genes: PA2321 or PA2321

10. mannitol-1-phosphate 5-dehydrogenase, EC 1.1.1.17
   D-Mannitol 1-phosphate + Nicotinamide adenine dinucleotide <=> D-Fructose 6-phosphate + H+ + Nicotinamide adenine dinucleotide - reduced  (cytosol)
   Genes: mtlD

11. mannose-6-phosphate isomerase, EC 5.3.1.8
   D-Mannose 6-phosphate <=> D-Fructose 6-phosphate  (cytosol)
   Genes: wbpW or algA

12. methylmalonyl-CoA epimerase, EC 5.1.99.1
   (R)-Methylmalonyl-CoA <=> (S)-Methylmalonyl-CoA  (cytosol)

13. methylmalonyl-CoA mutase
   (R)-Methylmalonyl-CoA => Succinyl-CoA  (cytosol)

14. Phosphofructokinase, EC 2.7.1.11, 2.7.1.144, 2.7.1.56
   ATP + D-Tagatose 6-phosphate => ADP + H+ + D-Tagatose 1,6-biphosphate  (cytosol)
   Genes: fruK

15. phosphoglycolate phosphatase, EC 3.1.3.18
   2-Phosphoglycolate + H2O => Glycolate + Phosphate  (cytosol)
   Genes: PA3172 or PA3941 or PA0608

16. phosphomannomutase, EC 5.4.2.8
   D-Mannose 1-phosphate <=> D-Mannose 6-phosphate  (cytosol)
   Genes: algC

17. ribokinase, EC 2.7.1.15
   ATP + D-Ribose => ADP + H+ + alpha-D-Ribose 5-phosphate  (cytosol)
   Genes: rbsK

18. alpha,alpha-trehalase, EC 3.2.1.28
   H2O + Trehalose => 2 D-Glucose  (cytosol)
   Genes: treA

19. UDPglucose 4-epimerase, EC 5.1.3.2
   UDPglucose <=> UDPgalactose  (cytosol)
   Genes: wbpM or galE or wbpK or PA4068

20. UDPglucose--hexose-1-phosphate uridylyltransferase, EC 2.7.7.12
   alpha-D-Galactose 1-phosphate + UDPglucose <=> D-Glucose 1-phosphate + UDPgalactose  (cytosol)
   Genes: galU

21. phosphoglucomutase, EC 5.4.2.2, 5.4.2.5, 5.4.2.8
   D-Glucose 1-phosphate <=> D-Glucose 6-phosphate  (cytosol)
   Genes: algC or pgm

22. xylulokinase, EC 2.7.1.17
   ATP + D-Xylulose => ADP + H+ + D-Xylulose 5-phosphate  (cytosol)
   Genes: PA3024 or mtlY

Subsystem: Alternate Carbon Metabolism